One subsystem of Generated by homology with MetaCyc database (JunGeng/Microbiota-D3), a genome-scale metabolic model of Bifidobacterium pseudocatenulatum DSM 20438 = JCM 1200 = LMG 10505: 3 reactions and 3 genes.

1. homoserine O-succinyltransferase, EC 2.3.1.46
   L-homoserine + succinyl-CoA → CoA + O-succinyl-L-homoserine  (system)
   Genes: BBPC_RS07975

2. cystathionine gamma-synthase;cystathionine gamma-lyase;O-succinylhomoserine(thiol)-lyase, EC 2.5.1.48
   L-cysteine + O-succinyl-L-homoserine ⇌ L-cystathionine + H+ + succinate  (system)
   Genes: WP_033524265.1

3. cobalamin-independent homocysteine transmethylase;cobalamin-independent methionine synthase;5-methyltetrahydropteroyltriglutamate:homocysteine S-methyltransferase;homocysteine methyltransferase, EC 2.1.1.14
   5-methyltetrahydropteroyl tri-L-glutamate + L-homocysteine ⇌ tetrahydropteroyl tri-L-glutamate + L-methionine  (system)
   Genes: metE

Genes: BBPC_RS07975, metE, WP_033524265.1

Subsystem: L-methionine biosynthesis I